Metabolic pathways - Sulfurihydrogenibium sp. YO3AOP1 (part 4 of 5)
KEGG pathway sul01100
Organism: Sulfurihydrogenibium sp. YO3AOP1 (Prokaryotes > Bacteria > Aquificota > Sulfurihydrogenibium)
Projected from a reference pathway through KEGG orthologs, so not all of it need apply to this organism.

C1-unit interconversion, prokaryotes (module M00140, partly present):
Step 1: Tetrahydrofolate <=> 5,10-Methylenetetrahydrofolate. 5,10-Methylenetetrahydrofolate + Glycine + H2O <=> Tetrahydrofolate + L-Serine (R00945, EC 2.1.2.1). Catalysed by glycine hydroxymethyltransferase: SYO3AOP1_1025.
Step 2: 5,10-Methylenetetrahydrofolate <=> 5,10-Methenyltetrahydrofolate. 5,10-Methylenetetrahydrofolate + NADP+ <=> 5,10-Methenyltetrahydrofolate + NADPH (R01220, EC 1.5.1.5). Catalysed by methylenetetrahydrofolate dehydrogenase (NADP+) / methenyltetrahydrofolate cyclohydrolase: SYO3AOP1_1067.
Step 3: 5,10-Methenyltetrahydrofolate <=> 10-Formyltetrahydrofolate. 5,10-Methenyltetrahydrofolate + H2O <=> 10-Formyltetrahydrofolate + H+ (R01655, EC 3.5.4.9). Catalysed by methylenetetrahydrofolate dehydrogenase (NADP+) / methenyltetrahydrofolate cyclohydrolase: SYO3AOP1_1067.
Step 4: 10-Formyltetrahydrofolate <=> Tetrahydrofolate. Reaction R00943. No gene is listed for this step.

Isoleucine biosynthesis, pyruvate => 2-oxobutanoate (module M00535, partly present):
Step 1: Pyruvate <=> (R)-2-Methylmalate. Reaction R07399. No gene is listed for this step.
Step 2: (R)-2-Methylmalate <=> 2-Methylmaleate. (R)-2-Methylmalate <=> 2-Methylmaleate + H2O (R03896, EC 4.2.1.35). Catalysed by 3-isopropylmalate/(R)-2-methylmalate dehydratase large subunit: SYO3AOP1_0476; 3-isopropylmalate/(R)-2-methylmalate dehydratase small subunit: SYO3AOP1_0338.
Step 3: 2-Methylmaleate <=> D-erythro-3-Methylmalate. 2-Methylmaleate + H2O <=> D-erythro-3-Methylmalate (R03898, EC 4.2.1.35). Catalysed by 3-isopropylmalate/(R)-2-methylmalate dehydratase large subunit: SYO3AOP1_0476; 3-isopropylmalate/(R)-2-methylmalate dehydratase small subunit: SYO3AOP1_0338.
Step 4: D-erythro-3-Methylmalate <=> 2-Oxobutanoate. 2-Oxobutanoate + CO2 + NADH + H+ <=> D-erythro-3-Methylmalate + NAD+ (R00994, EC 1.1.1.85). Catalysed by 3-isopropylmalate dehydrogenase: SYO3AOP1_0648.

Glycogen biosynthesis, glucose-1P => glycogen/starch (module M00854, partly present):
Step 1: D-Glucose 1-phosphate <=> UDP-glucose. UTP + D-Glucose 1-phosphate <=> Diphosphate + UDP-glucose (R00289, EC 2.7.7.9). Catalysed by UTP--glucose-1-phosphate uridylyltransferase: SYO3AOP1_0857.
Step 2: UDP-glucose <=> Amylose. Reaction R00292. No gene is listed for this step.
Step 3: From the substrate of step 1: D-Glucose 1-phosphate <=> ADP-glucose. Reaction R00948. No gene is listed for this step.
Step 4: ADP-glucose <=> Amylose. ADP-glucose + Amylose <=> ADP + Amylose (R02421, EC 2.4.1.21). Catalysed by starch synthase: SYO3AOP1_1386.
Step 5: Amylose <=> Starch (R02110, EC 2.4.1.18). Catalysed by 1,4-alpha-glucan branching enzyme: SYO3AOP1_0560.

Menaquinone biosynthesis, modified futalosine pathway (module M00931, partly present):
Step 1: Chorismate <=> 3-[(1-Carboxyvinyl)oxy]benzoate. Reaction R10666. No gene is listed for this step.
Step 2: 3-[(1-Carboxyvinyl)oxy]benzoate <=> 6-Amino-6-deoxyfutalosine. S-Adenosyl-L-methionine + 3-[(1-Carboxyvinyl)oxy]benzoate + H2O <=> 6-Amino-6-deoxyfutalosine + L-Methionine + HCO3- (R10667, EC 2.5.1.120). Catalysed by aminodeoxyfutalosine synthase: SYO3AOP1_1499.
Step 3: 6-Amino-6-deoxyfutalosine <=> Dehypoxanthine futalosine. Reaction R10668. No gene is listed for this step.
Step 4: Dehypoxanthine futalosine <=> Cyclic dehypoxanthine futalosine. Dehypoxanthine futalosine + S-Adenosyl-L-methionine <=> Cyclic dehypoxanthine futalosine + 5'-Deoxyadenosine + L-Methionine (R08588, EC 1.21.98.1). Catalysed by cyclic dehypoxanthinyl futalosine synthase: SYO3AOP1_0315.
Step 5: Cyclic dehypoxanthine futalosine <=> 1,4-Dihydroxy-6-naphthoate. Cyclic dehypoxanthine futalosine <=> 1,4-Dihydroxy-6-naphthoate + Glycerone (R08589, EC 4.1.99.29). Catalysed by 5,8-dihydroxy-2-naphthoate synthase: SYO3AOP1_1029.

Thiamine salvage pathway, HMP/HET => TMP (module M00899, partly present):
Step 1: 5-(2-Hydroxyethyl)-4-methylthiazole <=> 4-Methyl-5-(2-phosphooxyethyl)thiazole. Reaction R04448. No gene is listed for this step.
Step 2: New starting compound: 4-Amino-5-hydroxymethyl-2-methylpyrimidine <=> 4-Amino-2-methyl-5-(phosphooxymethyl)pyrimidine. ATP + 4-Amino-5-hydroxymethyl-2-methylpyrimidine <=> ADP + 4-Amino-2-methyl-5-(phosphooxymethyl)pyrimidine (R03471, EC 2.7.1.49). Catalysed by hydroxymethylpyrimidine/phosphomethylpyrimidine kinase: SYO3AOP1_0706.
Step 3: 4-Amino-2-methyl-5-(phosphooxymethyl)pyrimidine <=> 4-Amino-5-hydroxymethyl-2-methylpyrimidine diphosphate. Reaction R04509 (SYO3AOP1_0706), as in step 7 of module M00895.
Step 4: 4-Amino-5-hydroxymethyl-2-methylpyrimidine diphosphate + 4-Methyl-5-(2-phosphooxyethyl)thiazole <=> Thiamin monophosphate. 4-Amino-5-hydroxymethyl-2-methylpyrimidine diphosphate + 4-Methyl-5-(2-phosphooxyethyl)thiazole <=> Diphosphate + Thiamin monophosphate (R03223, EC 2.5.1.3). Catalysed by thiamine-phosphate pyrophosphorylase: SYO3AOP1_0005, SYO3AOP1_0370.

Serine biosynthesis, glycerate-3P => serine (module M00020, partly present):
Step 1: 3-Phospho-D-glycerate <=> 3-Phosphonooxypyruvate. 3-Phospho-D-glycerate + NAD+ <=> 3-Phosphonooxypyruvate + NADH + H+ (R01513, EC 1.1.1.95). Catalysed by D-3-phosphoglycerate dehydrogenase / 2-oxoglutarate reductase: SYO3AOP1_0259.
Step 2: 3-Phosphonooxypyruvate <=> O-Phospho-L-serine. Reaction R04173. No gene is listed for this step.
Step 3: O-Phospho-L-serine <=> L-Serine. O-Phospho-L-serine + H2O <=> L-Serine + Orthophosphate (R00582, EC 3.1.3.3). Catalysed by phosphoserine phosphatase: SYO3AOP1_0114, SYO3AOP1_1503.

Guanine ribonucleotide degradation, GMP => Urate (module M00959, partly present):
Step 1: GMP <=> Guanosine. GMP + H2O <=> Guanosine + Orthophosphate (R01227, EC 3.1.3.5). Catalysed by 5'/3'-nucleotidase: SYO3AOP1_1245.
Step 2: Guanosine <=> Guanine. Guanosine + Orthophosphate <=> Guanine + alpha-D-Ribose 1-phosphate (R02147, EC 2.4.2.1). Catalysed by purine-nucleoside/S-methyl-5'-thioadenosine phosphorylase / adenosine deaminase: SYO3AOP1_1452.
Step 3: Guanine <=> Xanthine. Reaction R01676. No gene is listed for this step.
Step 4: Xanthine <=> Urate. Reaction R02103 or R02107. No gene is listed for this step.

GDP-DDmanHep biosynthesis, sedoheptulose-7P => GDP-DDmanHep (module M01028, partly present):
Step 1: Sedoheptulose 7-phosphate <=> D-glycero-alpha-D-manno-Heptose 7-phosphate (R09769, EC 5.3.1.28). Catalysed by D-sedoheptulose 7-phosphate isomerase: SYO3AOP1_1338.
Step 2: D-glycero-alpha-D-manno-Heptose 7-phosphate <=> D-glycero-alpha-D-manno-Heptose 1,7-bisphosphate. Reaction R09770. No gene is listed for this step.
Step 3: D-glycero-alpha-D-manno-Heptose 1,7-bisphosphate <=> D-glycero-alpha-D-manno-Heptose 1-phosphate. D-glycero-alpha-D-manno-Heptose 1,7-bisphosphate + H2O <=> D-glycero-alpha-D-manno-Heptose 1-phosphate + Orthophosphate (R09771, EC 3.1.3.83). Catalysed by D-glycero-D-manno-heptose 1,7-bisphosphate phosphatase: SYO3AOP1_0223.
Step 4: D-glycero-alpha-D-manno-Heptose 1-phosphate <=> GDP-D-glycero-alpha-D-manno-heptose. Reaction R09772. No gene is listed for this step.

UDP-GalNAcA biosynthesis, UDP-GlcNAc => UDP-GalNAcA (module M01036, partly present):
Step 1: UDP-N-acetyl-alpha-D-glucosamine <=> UDP-N-acetyl-2-amino-2-deoxy-D-glucuronate. UDP-N-acetyl-alpha-D-glucosamine + 2 NAD+ + H2O <=> UDP-N-acetyl-2-amino-2-deoxy-D-glucuronate + 2 NADH + 2 H+ (R00421, EC 1.1.1.136). Catalysed by UDP-N-acetyl-D-glucosamine/UDP-N-acetyl-D-galactosamine dehydrogenase: SYO3AOP1_1757.
Step 2: UDP-N-acetyl-2-amino-2-deoxy-D-glucuronate <=> UDP-N-acetyl-D-galactosaminuronic acid. Reaction R08706. No gene is listed for this step.
Step 3: From the substrate of step 1: UDP-N-acetyl-alpha-D-glucosamine <=> UDP-N-acetyl-D-galactosamine. Reaction R00418. No gene is listed for this step.
Step 4: UDP-N-acetyl-D-galactosamine <=> UDP-N-acetyl-D-galactosaminuronic acid. UDP-N-acetyl-D-galactosamine + 2 NAD+ + H2O <=> UDP-N-acetyl-D-galactosaminuronic acid + 2 NADH + 2 H+ (R06894, EC 1.1.1.-). Catalysed by UDP-N-acetyl-D-glucosamine/UDP-N-acetyl-D-galactosamine dehydrogenase: SYO3AOP1_1757.

Further reactions:
- 2-Hydroxymuconate <=> gamma-Oxalocrotonate (R03966, EC 5.3.2.6). Catalysed by 4-oxalocrotonate tautomerase: SYO3AOP1_0200.
- 2-Hydroxy-5-methyl-cis,cis-muconate <=> 2-Oxo-5-methyl-cis-muconate (R05389, EC 5.3.2.6). Catalysed by 4-oxalocrotonate tautomerase: SYO3AOP1_0200.
- 2-Oxoglutarate <=> L-Glutamate. L-Glutamate + NADP+ + H2O <=> 2-Oxoglutarate + Ammonia + NADPH + H+ (R00248, EC 1.4.1.13). Catalysed by glutamate synthase (NADPH) large chain: SYO3AOP1_1117; glutamate synthase (NADPH) small chain: SYO3AOP1_0539.
- trans-Anhydromevalonate 5-phosphate <=> Isopentenyl phosphate. trans-Anhydromevalonate 5-phosphate <=> Isopentenyl phosphate + CO2 (R12895, EC 4.1.1.126). Catalysed by flavin prenyltransferase: SYO3AOP1_1190.
- 5-Aminopentanoate <=> 5-Oxopentanoate. 5-Aminopentanoate + 2-Oxoglutarate <=> 5-Oxopentanoate + L-Glutamate (R02274, EC 2.6.1.48). Catalysed by 4-aminobutyrate aminotransferase / (S)-3-amino-2-methylpropionate transaminase / 5-aminovalerate transaminase: SYO3AOP1_0347.
- alpha-D-Glucose 6-phosphate <=> beta-D-Glucose 6-phosphate (R02739, EC 5.3.1.9). Catalysed by glucose-6-phosphate isomerase: SYO3AOP1_1561.
- 2-Phosphoglycolate <=> Glycolate. 2-Phosphoglycolate + H2O <=> Glycolate + Orthophosphate (R01334, EC 3.1.3.18). Catalysed by phosphoglycolate phosphatase: SYO3AOP1_1040.
- Glycolate + Oxygen <=> Glyoxylate + Hydrogen peroxide (R00475, EC 1.1.3.15). Catalysed by glycolate dehydrogenase FAD-linked subunit: SYO3AOP1_1313; glycolate dehydrogenase iron-sulfur subunit: SYO3AOP1_0843.
- Glycine <=> Ammonia. Glycine + Tetrahydrofolate + NAD+ <=> 5,10-Methylenetetrahydrofolate + Ammonia + CO2 + NADH + H+ (R01221, EC 1.4.1.27). Catalysed by dihydrolipoyl dehydrogenase: SYO3AOP1_0898; glycine cleavage system H protein: SYO3AOP1_0897.
- D-Ribulose 1-phosphate <=> Glycerone phosphate. D-Ribulose 1-phosphate <=> Glycerone phosphate + Glycolaldehyde (R12696, EC 4.1.2.17). Catalysed by L-fuculose-phosphate aldolase: SYO3AOP1_0426.
- Demethylmenaquinol <=> Menaquinol. Demethylmenaquinol + S-Adenosyl-L-methionine <=> Menaquinol + S-Adenosyl-L-homocysteine (R09736, EC 2.1.1.163). Catalysed by demethylmenaquinone methyltransferase / 2-methoxy-6-polyprenyl-1,4-benzoquinol methylase: SYO3AOP1_1588.
- 4-Hydroxybenzoate + all-trans-Polyprenyl diphosphate <=> 4-Hydroxy-3-polyprenylbenzoate. all-trans-Polyprenyl diphosphate + 4-Hydroxybenzoate <=> 4-Hydroxy-3-polyprenylbenzoate + Diphosphate (R05000, EC 2.5.1.39). Catalysed by 4-hydroxybenzoate polyprenyltransferase: SYO3AOP1_1490.
- 4-Hydroxy-3-polyprenylbenzoate <=> 2-Polyprenylphenol. 2-Polyprenylphenol + CO2 <=> 4-Hydroxy-3-polyprenylbenzoate (R04985, EC 4.1.1.98). Catalysed by 4-hydroxy-3-polyprenylbenzoate decarboxylase: SYO3AOP1_0556; flavin prenyltransferase: SYO3AOP1_1190.
- 2-Methoxy-6-all-trans-polyprenyl-1,4-benzoquinol <=> 5-Methoxy-2-methyl-3-(all-trans-polyprenyl)benzene-1,4-diol. S-Adenosyl-L-methionine + 2-Methoxy-6-all-trans-polyprenyl-1,4-benzoquinol <=> S-Adenosyl-L-homocysteine + 5-Methoxy-2-methyl-3-(all-trans-polyprenyl)benzene-1,4-diol (R09737, EC 2.1.1.201). Catalysed by demethylmenaquinone methyltransferase / 2-methoxy-6-polyprenyl-1,4-benzoquinol methylase: SYO3AOP1_1588.
- L-Homocysteine <=> L-Methionine. 5-Methyltetrahydropteroyltri-L-glutamate + L-Homocysteine <=> Tetrahydropteroyltri-L-glutamate + L-Methionine (R04405, EC 2.1.1.14). Catalysed by 5-methyltetrahydropteroyltriglutamate--homocysteine methyltransferase: SYO3AOP1_1374.
- Coproporphyrin III <=> Fe-coproporphyrin III. Fe-coproporphyrin III + 2 H+ <=> Coproporphyrin III + Fe2+ (R11329, EC 4.99.1.9). Catalysed by protoporphyrin/coproporphyrin ferrochelatase: SYO3AOP1_0845.
- 2,5-Diamino-6-(5-phospho-D-ribosylamino)pyrimidin-4(3H)-one <=> 2,5-Diamino-6-(5-phospho-D-ribitylamino)pyrimidin-4(3H)-one. 2,5-Diamino-6-(5-phospho-D-ribosylamino)pyrimidin-4(3H)-one + NADH + H+ <=> 2,5-Diamino-6-(5-phospho-D-ribitylamino)pyrimidin-4(3H)-one + NAD+ (R09375, EC 1.1.1.302). Catalysed by 2,5-diamino-6-(ribosylamino)-4(3H)-pyrimidinone 5'-phosphate reductase: SYO3AOP1_0226.
- (Z)-But-2-ene-1,2,3-tricarboxylate <=> (2S,3R)-3-Hydroxybutane-1,2,3-tricarboxylate. (2S,3R)-3-Hydroxybutane-1,2,3-tricarboxylate <=> (Z)-But-2-ene-1,2,3-tricarboxylate + H2O (R04425, EC 4.2.1.99). Catalysed by aconitate hydratase 2 / 2-methylisocitrate dehydratase: SYO3AOP1_1305.
- L-Leucine <=> 4-Methyl-2-oxopentanoate. L-Leucine + 2-Oxoglutarate <=> 4-Methyl-2-oxopentanoate + L-Glutamate (R01090, EC 2.6.1.42). Catalysed by branched-chain amino acid aminotransferase: SYO3AOP1_1228.
- Oxaloacetate <=> L-Aspartate. L-Aspartate + 2-Oxoglutarate <=> Oxaloacetate + L-Glutamate (R00355, EC 2.6.1.1). Catalysed by aspartate aminotransferase: SYO3AOP1_0388.
- Anthraniloyl-CoA <=> 2-Methylquinolin-4-ol. Anthraniloyl-CoA + 2 Malonyl-CoA <=> 2-Methylquinolin-4-ol + 3 CO2 + 3 CoA (R12049, EC 2.3.1.-). Catalysed by acyl carrier protein: SYO3AOP1_1672.
- Indoleglycerol phosphate <=> Indole. Indoleglycerol phosphate <=> Indole + D-Glyceraldehyde 3-phosphate (R02340, EC 4.2.1.20). Catalysed by tryptophan synthase alpha chain: SYO3AOP1_0319; tryptophan synthase beta chain: SYO3AOP1_0755.
- 2,3,4,5-Tetrahydrodipicolinate <=> LL-2,6-Diaminoheptanedioate. LL-2,6-Diaminoheptanedioate + 2-Oxoglutarate <=> 2,3,4,5-Tetrahydrodipicolinate + L-Glutamate + H2O (R07613, EC 2.6.1.83). Catalysed by LL-diaminopimelate aminotransferase: SYO3AOP1_1002.
- Acetate <=> Acetyl-CoA. ATP + Acetate + CoA <=> AMP + Diphosphate + Acetyl-CoA (R00235, EC 6.2.1.1). Catalysed by acetyl-CoA synthetase: SYO3AOP1_1587.
- 5,10-Methylenetetrahydrofolate <=> 5-Methyltetrahydrofolate. 5-Methyltetrahydrofolate + NAD+ <=> 5,10-Methylenetetrahydrofolate + NADH + H+ (R07168, EC 1.5.1.54). Catalysed by methylenetetrahydrofolate reductase (NADH): SYO3AOP1_0477.
- O-Phospho-4-hydroxy-L-threonine <=> 2-Amino-3-oxo-4-phosphonooxybutyrate. O-Phospho-4-hydroxy-L-threonine + NAD+ <=> 2-Amino-3-oxo-4-phosphonooxybutyrate + NADH + H+ (R05681, EC 1.1.1.262). Catalysed by 4-hydroxythreonine-4-phosphate dehydrogenase: SYO3AOP1_0946.
- 2-Amino-3-oxo-4-phosphonooxybutyrate <=> 3-Amino-2-oxopropyl phosphate. 2-Amino-3-oxo-4-phosphonooxybutyrate <=> 3-Amino-2-oxopropyl phosphate + CO2 (R07406, EC 1.1.1.262). Catalysed by 4-hydroxythreonine-4-phosphate dehydrogenase: SYO3AOP1_0946.
- 3-Amino-2-oxopropyl phosphate <=> Pyridoxine phosphate. 3-Amino-2-oxopropyl phosphate + 1-Deoxy-D-xylulose 5-phosphate <=> Pyridoxine phosphate + Orthophosphate + 2 H2O (R05838, EC 2.6.99.2). Catalysed by pyridoxine 5-phosphate synthase: SYO3AOP1_1675.
- Pimelate <=> Pimeloyl-CoA. ATP + Pimelate + CoA <=> AMP + Diphosphate + Pimeloyl-CoA (R03209, EC 6.2.1.14). Catalysed by 6-carboxyhexanoate--CoA ligase: SYO3AOP1_1703.
- 7,8-Dihydroneopterin 3'-triphosphate <=> 6-Pyruvoyltetrahydropterin. 7,8-Dihydroneopterin 3'-triphosphate <=> 6-Pyruvoyltetrahydropterin + Triphosphate (R04286, EC 4.2.3.12). Catalysed by 6-pyruvoyltetrahydropterin/6-carboxytetrahydropterin synthase: SYO3AOP1_0015, SYO3AOP1_1241.
- Ammonia <=> L-Glutamine. ATP + L-Glutamate + Ammonia <=> ADP + Orthophosphate + L-Glutamine (R00253, EC 6.3.1.2). Catalysed by glutamine synthetase: SYO3AOP1_1073.
- (2R)-3-Sulfolactate <=> 3-Sulfopyruvate. (2R)-3-Sulfolactate + NAD+ <=> 3-Sulfopyruvate + NADH + H+ (R07136, EC 1.1.1.37). Catalysed by malate dehydrogenase: SYO3AOP1_0624.
- 8-Amino-7-(carboxyamino)nonanoate <=> Dethiobiotin. 8-Amino-7-(carboxyamino)nonanoate + ATP <=> Dethiobiotin + ADP + Orthophosphate (R12934, EC 6.3.3.3). Catalysed by dethiobiotin synthetase: SYO3AOP1_1157.
- S-Adenosyl-L-homocysteine <=> L-Homocysteine. S-Adenosyl-L-homocysteine + H2O <=> Adenosine + L-Homocysteine (R00192, EC 3.13.2.1). Catalysed by adenosylhomocysteinase: SYO3AOP1_0211.
- 1D-myo-Inositol 3-phosphate <=> myo-Inositol. 1D-myo-Inositol 3-phosphate + H2O <=> myo-Inositol + Orthophosphate (R01187, EC 3.1.3.25). Catalysed by myo-inositol-1(or 4)-monophosphatase: SYO3AOP1_0802.
- Dihydrolipoylprotein <=> Lipoylprotein. Dihydrolipoylprotein + NAD+ <=> Lipoylprotein + NADH + H+ (R03815, EC 1.8.1.4). Catalysed by dihydrolipoyl dehydrogenase: SYO3AOP1_0898.
- alpha-D-Galactose 1-phosphate + UDP-glucose <=> UDP-alpha-D-galactose + D-Glucose 1-phosphate. UDP-glucose + alpha-D-Galactose 1-phosphate <=> D-Glucose 1-phosphate + UDP-alpha-D-galactose (R00955, EC 2.7.7.12). Catalysed by UDPglucose--hexose-1-phosphate uridylyltransferase: SYO3AOP1_1387.
- 1-Acyl-sn-glycerol 3-phosphate <=> Phosphatidate. Phosphatidate + CoA <=> 1-Acyl-sn-glycerol 3-phosphate + Acyl-CoA (R02241, EC 2.3.1.51). Catalysed by 1-acyl-sn-glycerol-3-phosphate acyltransferase: SYO3AOP1_1147.
- (S)-1-Pyrroline-5-carboxylate <=> L-Proline. L-Proline + NAD+ <=> (S)-1-Pyrroline-5-carboxylate + NADH + H+ (R01248, EC 1.5.1.2). Catalysed by pyrroline-5-carboxylate reductase: SYO3AOP1_1439.
- Prephenate <=> Phenylpyruvate. Prephenate <=> Phenylpyruvate + H2O + CO2 (R01373, EC 4.2.1.51). Catalysed by chorismate mutase / prephenate dehydratase: SYO3AOP1_0801.
- Phenylpyruvate <=> L-Phenylalanine. L-Phenylalanine + 2-Oxoglutarate <=> Phenylpyruvate + L-Glutamate (R00694, EC 2.6.1.1, 2.6.1.9). Catalysed by aspartate aminotransferase: SYO3AOP1_0388; histidinol-phosphate aminotransferase: SYO3AOP1_1771.
- 4-Aminobutanoate <=> Succinate semialdehyde. 4-Aminobutanoate + 2-Oxoglutarate <=> Succinate semialdehyde + L-Glutamate (R01648, EC 2.6.1.19). Catalysed by 4-aminobutyrate aminotransferase / (S)-3-amino-2-methylpropionate transaminase / 5-aminovalerate transaminase: SYO3AOP1_0347.
- Phosphatidate <=> CDP-diacylglycerol. CTP + Phosphatidate <=> Diphosphate + CDP-diacylglycerol (R01799, EC 2.7.7.41). Catalysed by phosphatidate cytidylyltransferase: SYO3AOP1_0814.
- Siroheme <=> 12,18-Didecarboxysiroheme. Siroheme <=> 12,18-Didecarboxysiroheme + 2 CO2 (R12000, EC 4.1.1.111). Catalysed by siroheme decarboxylase: SYO3AOP1_0453.
- L-Arogenate <=> L-Phenylalanine. L-Arogenate <=> L-Phenylalanine + H2O + CO2 (R00691, EC 4.2.1.51). Catalysed by chorismate mutase / prephenate dehydratase: SYO3AOP1_0801.
- Starch <=> D-Glucose 1-phosphate. Starch + Orthophosphate <=> Amylose + D-Glucose 1-phosphate (R02111, EC 2.4.1.1). Catalysed by 4-alpha-glucanotransferase: SYO3AOP1_0998.
- Hexadecanoic acid <=> Palmitoyl-CoA. ATP + Hexadecanoic acid + CoA <=> AMP + Palmitoyl-CoA + Diphosphate (R01280, EC 6.2.1.3). Catalysed by long-chain-fatty-acid---CoA ligase: SYO3AOP1_0145.
- Ubiquinone + NADH + H+ => Ubiquinol + NAD+. Ubiquinone + NADH + H+ + 4 H+ <=> Ubiquinol + NAD+ + 4 H+ (R11945, EC 7.1.1.2). Catalysed by NADH-quinone oxidoreductase subunit A: SYO3AOP1_0884; NADH-quinone oxidoreductase subunit B: SYO3AOP1_0883; NADH-quinone oxidoreductase subunit E: SYO3AOP1_1516; NADH-quinone oxidoreductase subunit F: SYO3AOP1_1517; NADH-quinone oxidoreductase subunit G: SYO3AOP1_0729; NADH-quinone oxidoreductase subunit H: SYO3AOP1_0881; NADH-quinone oxidoreductase subunit I: SYO3AOP1_0627, SYO3AOP1_0880; NADH-quinone oxidoreductase subunit J: SYO3AOP1_0879; NADH-quinone oxidoreductase subunit K: SYO3AOP1_0878; NADH-quinone oxidoreductase subunit L: SYO3AOP1_0877; NADH-quinone oxidoreductase subunit M: SYO3AOP1_0876; NADH-quinone oxidoreductase subunit N: SYO3AOP1_0875; NADH-quinone oxidoreductase subunit C/D: SYO3AOP1_0628, SYO3AOP1_0882.
- D-Ribose 5-phosphate <=> 5-Phospho-alpha-D-ribose 1-diphosphate. ATP + D-Ribose 5-phosphate <=> AMP + 5-Phospho-alpha-D-ribose 1-diphosphate (R01049, EC 2.7.6.1). Catalysed by ribose-phosphate pyrophosphokinase: SYO3AOP1_0239.
- Thiosulfate <=> Sulfate. Thiosulfate + 5 H2O + 8 Ferricytochrome c <=> 2 Sulfate + 8 Ferrocytochrome c + 10 H+ (R10151). Catalysed by L-cysteine S-thiosulfotransferase: SYO3AOP1_0514; L-cysteine S-thiosulfotransferase: SYO3AOP1_0518; S-sulfosulfanyl-L-cysteine sulfohydrolase: SYO3AOP1_0513; sulfur-oxidizing protein SoxY: SYO3AOP1_0516; sulfur-oxidizing protein SoxZ: SYO3AOP1_0515.
- 2-Oxoadipate <=> Glutaryl-CoA. 2-Oxoadipate + CoA + NAD+ <=> Glutaryl-CoA + CO2 + NADH + H+ (R01933, EC 1.2.1.-). Catalysed by dihydrolipoyl dehydrogenase: SYO3AOP1_0898.
- Malonyl-[acyl-carrier protein] + Hexadecanoyl-[acp] <=> 3-Oxostearoyl-[acp]. Hexadecanoyl-[acp] + Malonyl-[acyl-carrier protein] <=> 3-Oxostearoyl-[acp] + Acyl-carrier protein + CO2 (R07762, EC 2.3.1.179). Catalysed by 3-oxoacyl-[acyl-carrier-protein] synthase II: SYO3AOP1_1673.
- 3-Oxostearoyl-[acp] <=> (3R)-3-Hydroxyoctadecanoyl-[acyl-carrier protein]. 3-Oxostearoyl-[acp] + NADPH + H+ <=> (3R)-3-Hydroxyoctadecanoyl-[acyl-carrier protein] + NADP+ (R07763, EC 1.1.1.100). Catalysed by 3-oxoacyl-[acyl-carrier protein] reductase: SYO3AOP1_1671.
- (3R)-3-Hydroxyoctadecanoyl-[acyl-carrier protein] <=> (2E)-Octadecenoyl-[acp]. (3R)-3-Hydroxyoctadecanoyl-[acyl-carrier protein] <=> (2E)-Octadecenoyl-[acp] + H2O (R07764, EC 2.3.1.-, 4.2.1.-). Catalysed by 3-hydroxyacyl-[acyl-carrier-protein] dehydratase: SYO3AOP1_1491.
- (2E)-Octadecenoyl-[acp] <=> Octadecanoyl-[acyl-carrier protein]. (2E)-Octadecenoyl-[acp] + NADH + H+ <=> Octadecanoyl-[acyl-carrier protein] + NAD+ (R07765, EC 1.3.1.9). Catalysed by enoyl-[acyl-carrier protein] reductase I: SYO3AOP1_1263.
- CoA <=> Acyl-carrier protein. CoA + Apo-[acyl-carrier protein] <=> Adenosine 3',5'-bisphosphate + Acyl-carrier protein (R01625, EC 2.7.8.7). Catalysed by holo-[acyl-carrier protein] synthase: SYO3AOP1_1668.
- 3-Oxopropanoate <=> beta-Alanine. beta-Alanine + 2-Oxoglutarate <=> 3-Oxopropanoate + L-Glutamate (R00908, EC 2.6.1.19). Catalysed by 4-aminobutyrate aminotransferase / (S)-3-amino-2-methylpropionate transaminase / 5-aminovalerate transaminase: SYO3AOP1_0347.
- L-Glutamate <=> L-Glutamine. L-Glutamine + H2O <=> L-Glutamate + Ammonia (R00256, EC 3.5.1.2, 6.3.5.5). Catalysed by carbamoyl-phosphate synthase large subunit: SYO3AOP1_0243, SYO3AOP1_0583; carbamoyl-phosphate synthase small subunit: SYO3AOP1_1361; phosphoribosylformylglycinamidine synthase subunit PurQ / glutaminase: SYO3AOP1_1734.
- L-Glutamate <=> D-Glutamate (R00260, EC 5.1.1.3). Catalysed by glutamate racemase: SYO3AOP1_0987.
- 2-Oxoglutarate <=> L-Glutamate. 2 L-Glutamate + NADP+ <=> L-Glutamine + 2-Oxoglutarate + NADPH + H+ (R00114, EC 1.4.1.13). Catalysed by glutamate synthase (NADPH) large chain: SYO3AOP1_1117; glutamate synthase (NADPH) small chain: SYO3AOP1_0539.
- (4R)-4-Hydroxy-2-oxoglutarate <=> L-erythro-4-Hydroxyglutamate. L-erythro-4-Hydroxyglutamate + 2-Oxoglutarate <=> (4R)-4-Hydroxy-2-oxoglutarate + L-Glutamate (R05052, EC 2.6.1.1). Catalysed by aspartate aminotransferase: SYO3AOP1_0388.
- Glyoxylate <=> Glycolate. Glycolate + Acceptor <=> Glyoxylate + Reduced acceptor (R00476, EC 1.1.99.14). Catalysed by glycolate dehydrogenase FAD-linked subunit: SYO3AOP1_1313; glycolate dehydrogenase iron-sulfur subunit: SYO3AOP1_0843.
- Ammonia <=> Hydroxylamine. Ammonia + NAD+ + H2O <=> Hydroxylamine + NADH + H+ (R00143, EC 1.7.99.1). Catalysed by nitrite reductase (NO-forming) / hydroxylamine reductase: SYO3AOP1_0462.
- Acetate <=> Acetyl adenylate. ATP + Acetate <=> Diphosphate + Acetyl adenylate (R00316, EC 6.2.1.1). Catalysed by acetyl-CoA synthetase: SYO3AOP1_1587.
- Acetyl adenylate <=> Acetyl-CoA. Acetyl adenylate + CoA <=> AMP + Acetyl-CoA (R00236, EC 6.2.1.1). Catalysed by acetyl-CoA synthetase: SYO3AOP1_1587.
- Acetyl phosphate <=> Acetate. Acetyl phosphate + H2O <=> Acetate + Orthophosphate (R00317, EC 3.6.1.7). Catalysed by acylphosphatase: SYO3AOP1_1449.
- Pyruvate <=> Acetyl-CoA. Pyruvate + CoA + NAD+ <=> Acetyl-CoA + CO2 + NADH + H+ (R00209, EC 1.2.1.104). Catalysed by dihydrolipoyl dehydrogenase: SYO3AOP1_0898.
- Pyruvate <=> (R)-Lactate. (R)-Lactate + NAD+ <=> Pyruvate + NADH + H+ (R00704, EC 1.1.1.28). Catalysed by D-lactate dehydrogenase: SYO3AOP1_0314.
- L-Cysteate <=> 3-Sulfopyruvate. L-Cysteate + 2-Oxoglutarate <=> 3-Sulfopyruvate + L-Glutamate (R02433, EC 2.6.1.1). Catalysed by aspartate aminotransferase: SYO3AOP1_0388.
- D-Alanine <=> D-Alanyl-D-alanine. ATP + 2 D-Alanine <=> ADP + Orthophosphate + D-Alanyl-D-alanine (R01150, EC 6.3.2.4). Catalysed by D-alanine-D-alanine ligase: SYO3AOP1_0420.
- Pyruvate <=> Mercaptopyruvate. Mercaptopyruvate + Thioredoxin <=> Hydrogen sulfide + Pyruvate + Thioredoxin disulfide (R03105, EC 2.8.1.2). Catalysed by thiosulfate/3-mercaptopyruvate sulfurtransferase: SYO3AOP1_0944, SYO3AOP1_1171.
- 3-Sulfinylpyruvate <=> 3-Sulfino-L-alanine. 3-Sulfino-L-alanine + 2-Oxoglutarate <=> 3-Sulfinylpyruvate + L-Glutamate (R02619, EC 2.6.1.1). Catalysed by aspartate aminotransferase: SYO3AOP1_0388.
- L-Cysteine + [Enzyme]-cysteine <=> [Enzyme]-S-sulfanylcysteine. [Enzyme]-cysteine + L-Cysteine <=> [Enzyme]-S-sulfanylcysteine + L-Alanine (R07460, EC 2.8.1.7). Catalysed by cysteine desulfurase: SYO3AOP1_1297.
- Mercaptopyruvate <=> L-Cysteine. L-Cysteine + 2-Oxoglutarate <=> Mercaptopyruvate + Glutamate (R00896, EC 2.6.1.1). Catalysed by aspartate aminotransferase: SYO3AOP1_0388.
- Phosphoenolpyruvate <=> Pyruvate. Nucleoside triphosphate + Pyruvate <=> NDP + Phosphoenolpyruvate (R02320, EC 2.7.1.40). Catalysed by pyruvate kinase: SYO3AOP1_0383.
- Oxaloacetate <=> L-Aspartate. L-Aspartate + H2O + Oxygen <=> Oxaloacetate + Ammonia + Hydrogen peroxide (R00357, EC 1.4.3.16). Catalysed by L-aspartate oxidase: SYO3AOP1_0678.
- 2-Oxoglutarate <=> Succinyl-CoA. 2-Oxoglutarate + CoA + NAD+ <=> Succinyl-CoA + CO2 + NADH + H+ (R08549, EC 1.2.1.105). Catalysed by dihydrolipoyl dehydrogenase: SYO3AOP1_0898.
- D-Glutamate <=> D-Glutamine. D-Glutamine + H2O <=> D-Glutamate + Ammonia (R01579, EC 3.5.1.2). Catalysed by phosphoribosylformylglycinamidine synthase subunit PurQ / glutaminase: SYO3AOP1_1734.
- 5'-Methylthioadenosine <=> 5'-S-Methyl-5'-thioinosine. 5'-Methylthioadenosine + H2O <=> 5'-S-Methyl-5'-thioinosine + Ammonia (R09660, EC 3.5.4.31). Catalysed by 5-methylthioadenosine/S-adenosylhomocysteine deaminase: SYO3AOP1_0026.
- 5'-S-Methyl-5'-thioinosine <=> S-Methyl-5-thio-D-ribose 1-phosphate. 5'-S-Methyl-5'-thioinosine + Orthophosphate <=> Hypoxanthine + S-Methyl-5-thio-D-ribose 1-phosphate (R09668, EC 2.4.2.44). Catalysed by 5'-methylthioinosine phosphorylase: SYO3AOP1_1135.
- (S)-Methylmalonate semialdehyde <=> L-3-Aminoisobutanoate. L-3-Aminoisobutanoate + 2-Oxoglutarate <=> (S)-Methylmalonate semialdehyde + L-Glutamate (R04188, EC 2.6.1.22). Catalysed by 4-aminobutyrate aminotransferase / (S)-3-amino-2-methylpropionate transaminase / 5-aminovalerate transaminase: SYO3AOP1_0347.
- Itaconate <=> Itaconyl-CoA. ATP + Itaconate + CoA <=> ADP + Orthophosphate + Itaconyl-CoA (R02404, EC 6.2.1.5). Catalysed by succinyl-CoA synthetase alpha subunit: SYO3AOP1_0619; succinyl-CoA synthetase beta subunit: SYO3AOP1_0620.
- 6-Deoxy-5-ketofructose 1-phosphate <=> 2-Amino-3,7-dideoxy-D-threo-hept-6-ulosonic acid. L-Aspartate 4-semialdehyde + 6-Deoxy-5-ketofructose 1-phosphate <=> 2-Amino-3,7-dideoxy-D-threo-hept-6-ulosonic acid + Hydroxypyruvaldehyde phosphate (R08568, EC 2.2.1.10). Catalysed by fructose-bisphosphate aldolase / 2-amino-3,7-dideoxy-D-threo-hept-6-ulosonate synthase: SYO3AOP1_0914.
- 2-Amino-3,7-dideoxy-D-threo-hept-6-ulosonic acid <=> 3-Dehydroquinate. 2-Amino-3,7-dideoxy-D-threo-hept-6-ulosonic acid + H2O + NAD+ <=> 3-Dehydroquinate + Ammonia + NADH + H+ (R08569, EC 1.4.1.24). Catalysed by 3-dehydroquinate synthase II: SYO3AOP1_0392.
- GTP <=> Guanosine 3'-diphosphate 5'-triphosphate. ATP + GTP <=> AMP + Guanosine 3'-diphosphate 5'-triphosphate (R00429, EC 2.7.6.5). Catalysed by GTP diphosphokinase / guanosine-3',5'-bis(diphosphate) 3'-diphosphatase: SYO3AOP1_0616.
- Guanosine 3'-diphosphate 5'-triphosphate <=> Guanosine 3',5'-bis(diphosphate). Guanosine 3'-diphosphate 5'-triphosphate + H2O <=> Guanosine 3',5'-bis(diphosphate) + Orthophosphate (R03409, EC 3.6.1.11, 3.6.1.40). Catalysed by exopolyphosphatase / guanosine-5'-triphosphate,3'-diphosphate pyrophosphatase: SYO3AOP1_0810.
- Guanosine 3',5'-bis(diphosphate) <=> GDP. Guanosine 3',5'-bis(diphosphate) + H2O <=> GDP + Diphosphate (R00336, EC 3.1.7.2). Catalysed by GTP diphosphokinase / guanosine-3',5'-bis(diphosphate) 3'-diphosphatase: SYO3AOP1_0616.
- GDP <=> GTP. GTP + Pyruvate <=> GDP + Phosphoenolpyruvate (R00430, EC 2.7.1.40). Catalysed by pyruvate kinase: SYO3AOP1_0383.
- 3',5'-Cyclic GMP <=> GMP. 3',5'-Cyclic GMP + H2O <=> GMP (R01234, EC 3.1.4.17). Catalysed by 3',5'-cyclic-nucleotide phosphodiesterase: SYO3AOP1_0354.
- Guanine <=> GMP. GMP + Diphosphate <=> Guanine + 5-Phospho-alpha-D-ribose 1-diphosphate (R01229, EC 2.4.2.8). Catalysed by hypoxanthine phosphoribosyltransferase: SYO3AOP1_1764.
- Xanthine <=> Xanthosine 5'-phosphate. Xanthosine 5'-phosphate + Diphosphate <=> Xanthine + 5-Phospho-alpha-D-ribose 1-diphosphate (R02142, EC 2.4.2.8). Catalysed by hypoxanthine phosphoribosyltransferase: SYO3AOP1_1764.
- Xanthosine 5'-phosphate <=> Xanthosine. Xanthosine 5'-phosphate + H2O <=> Xanthosine + Orthophosphate (R02719, EC 3.1.3.5). Catalysed by 5'/3'-nucleotidase: SYO3AOP1_1245.
- dGTP <=> dGMP. dGTP + H2O <=> dGMP + Diphosphate (R01855, EC 3.6.1.-). Catalysed by XTP/dITP diphosphohydrolase: SYO3AOP1_0682.
- dGTP <=> Deoxyguanosine. dGTP + H2O <=> Deoxyguanosine + Triphosphate (R01856, EC 3.1.5.1). Catalysed by dGTPase: SYO3AOP1_0688.
- Deoxyguanosine <=> dGMP. dGMP + H2O <=> Deoxyguanosine + Orthophosphate (R01968, EC 3.1.3.5). Catalysed by 5'/3'-nucleotidase: SYO3AOP1_1245.
- GTP <=> dGTP. GTP + Formate <=> dGTP + CO2 + H2O (R11633, EC 1.1.98.6). Catalysed by ribonucleoside-triphosphate reductase (formate): SYO3AOP1_0454, SYO3AOP1_1315.
- Folinic acid <=> 5,10-Methenyltetrahydrofolate. ATP + Folinic acid + H+ <=> ADP + Orthophosphate + 5,10-Methenyltetrahydrofolate (R02301, EC 6.3.3.2). Catalysed by 5-formyltetrahydrofolate cyclo-ligase: SYO3AOP1_1682.
- Tetrahydrofolate <=> 10-Formyltetrahydrofolate. L-Methionyl-tRNA + 10-Formyltetrahydrofolate <=> Tetrahydrofolate + N-Formylmethionyl-tRNA (R03940, EC 2.1.2.9). Catalysed by methionyl-tRNA formyltransferase: SYO3AOP1_0864.
